One subsystem of 2015_04_30_model (marichards/methanococcus), a genome-scale metabolic model of an organism or community that the file does not name: 16 reactions and 14 genes.
The model file names no subsystems; reactions are grouped by the subsystem or pathway that their identifiers have in BiGG, VMH, KEGG or MetaCyc, so a group may be only a fragment of its pathway.

1. O-Acetyl-L-homoserine acetate-lyase (adding methanethiol), EC 2.5.1.49, 4.2.99.8, 4.2.99.10
   O-Acetyl-L-homoserine + H2S -> H + Homocysteine + Acetate  (cytosol)
   Genes: mmp0012

2. 5-Methyltetrahydropteroyltri-L-glutamate:L-homocysteine, EC 2.1.1.14
   Homocysteine + 5-Methyltetrahydropteroyltri-L-glutamate <-> L-Methionine + Tetrahydropteroyltri-L-glutamate  (cytosol)
   Genes: mmp0401

3. ATP:L-methione S-adenosyltransferase, EC 2.5.1.6
   L-Methionine + H2O + ATP -> Phosphate + PPi + S-Adenosyl-L-methionine  (cytosol)
   Genes: mmp1640

4. S-Adenosyl-L-methionine carboxy-lyase, EC 4.1.1.50
   H + S-Adenosyl-L-methionine -> CO2 + S-Adenosylmethioninamine  (cytosol)
   Genes: mmp1583

5. S-Adenosylmethioninamine:putrescine 3-aminopropyltransferase, EC 2.5.1.16
   Putrescine + S-Adenosylmethioninamine -> H + 5-Methylthioadenosine + Spermidine  (cytosol)
   Genes: mmp1584

6. 5'-Methylthioadenosine:orthophosphate, EC 2.4.2.28
   H + Phosphate + 5-Methylthioadenosine <-> Adenine + methylthioribose-1-phosphate  (cytosol)
   Genes: mmp0185

7. 5-Methylthio-5-deoxy-D-ribose-1-phosphate ketol-isomerase, EC 5.3.1.23
   methylthioribose-1-phosphate <-> methylthioribulose-1-phosphate  (cytosol)
   Genes: mmp1618

8. S-Methyl-5-thio-D-ribulose-1-phosphate hydro-lyase, EC 4.2.1.109
   methylthioribulose-1-phosphate -> H2O + 2_3-diketo5-methylthio-1-phosphopentane  (cytosol)
   Genes: mmp1187

9. L-methionine:oxidized-thioredoxin S-oxidoreductase, EC 1.8.4.13, 1.8.4.14
   Oxidized thioredoxin + L-Methionine + H2O <-> Reduced thioredoxin + L-Methionine_S-oxide  (cytosol)
   Genes: mmp0848

10. O-Acetyl-L-homoserine acetate-lyase (adding methanethiol), EC 2.5.1.49
   O-Acetyl-L-homoserine + H2S2O3 + Reduced thioredoxin -> Oxidized thioredoxin + Homocysteine + Sulfite + Acetate  (cytosol)
   Genes: mmp0012

11. S-Adenosyl-L-homocysteine hydrolase, EC 3.3.1.1
   H2O + S-Adenosyl-homocysteine <-> Homocysteine + Adenosine  (cytosol)
   Genes: mmp0920

12. 5-Methyltetrahydrofolate:L-homocysteine S-methyltransferase, EC 2.1.1.13, 2.1.1.14
   Homocysteine + 5-Methyltetrahydrofolate -> L-Methionine + Tetrahydrofolate  (cytosol)
   Genes: mmp1151 and mmp0829

13. Succinyl-CoA:L-homoserine O-succinyltransferase, EC 2.3.1.46
   L-Homoserine + Succinyl-CoA -> CoA + O-Succinyl-L-homoserine  (cytosol)

14. O-Succinyl-L-homoserine succinate-lyase (adding cysteine), EC 2.5.1.48, 4.2.99.9, 2.5.1.-
   H2S + O-Succinyl-L-homoserine -> H + Homocysteine + Succinate  (cytosol)
   Genes: mmp0012

15. 2-keto-4-methylthiobutyrate transamination, EC 2.6.1.5, 2.6.1.57
   L-Glutamate + 4-methylthio_2-oxobutyrate -> L-Methionine + 2-Oxoglutarate  (cytosol)
   Genes: mmp1527

16. (R)-2-hydroxyacid:NAD+ oxidoreductase, EC 1.1.1.272
   NAD + (2R)-3-sulfolactate <-> H + NADH + 3-sulfopyruvate  (cytosol)
   Genes: mmp1133

Genes: mmp0012, mmp0401, mmp1584, mmp0185, mmp1618, mmp1640, mmp1583, mmp0920, mmp0848, mmp1151, mmp0829, mmp1527, mmp1187, mmp1133

Subsystem: Cysteine and methionine metabolism